One subsystem of AGORA2 Lactobacillus paracasei subsp paracasei Lpp17, a genome-scale metabolic model of Lactobacillus paracasei subsp paracasei Lpp17, version 2.01: 9 reactions and 7 genes.
Reactions are grouped by the subsystem they have in other AGORA2 strains.

1. 4-(cytidine 5-diphospho)-2-C-methyl-D-erythritol kinase, EC 2.7.1.148
   4-(cytidine 5-diphospho)-2-C-methyl-D-erythritol + ATP => 2-phospho-4-(cytidine 5-diphospho)-2-C-methyl-D-erythritol + ADP + H+  (cytoplasm)
   Genes: LPP17_RS03550

2. 1-deoxy-D-xylulose 5-phosphate synthase, EC 4.1.3.37
   Glyceraldehyde 3-phosphate + H+ + Pyruvate => CO2 + 1-deoxy-D-xylulose 5-phosphate  (cytoplasm)

3. geranylgeranyltranstransferase, EC 2.5.1.81
   2-trans,6-trans,10-trans-geranylgeranyl diphosphate(3-) + Isopentenyl diphosphate => all-trans-Pentaprenyl diphosphate + Diphosphate  (cytoplasm)
   Genes: LPP17_RS00860 or LPP17_RS11525 or LPP17_RS00865

4. trans-pentaprenyltranstransferase, EC 2.5.1.90
   Isopentenyl diphosphate + all-trans-Pentaprenyl diphosphate => all-trans-Hexaprenyl diphosphate + Diphosphate  (cytoplasm)
   Genes: LPP17_RS00860 or LPP17_RS11525 or LPP17_RS00865

5. trans-hexaprenyltranstransferase, EC 2.5.1.30
   all-trans-Hexaprenyl diphosphate + Isopentenyl diphosphate => all-trans-Heptaprenyl diphosphate + Diphosphate  (cytoplasm)
   Genes: LPP17_RS00865 and (LPP17_RS00860 or LPP17_RS11525)

6. all-trans-Heptaprenyltransferase, EC 2.5.1.90
   all-trans-Heptaprenyl diphosphate + Isopentenyl diphosphate => all-trans-Octaprenyl diphosphate + Diphosphate  (cytoplasm)

7. Hexaprenyl-pyrophosphate-synthase, EC 2.5.1.83
   Farnesyl diphosphate + 3 Isopentenyl diphosphate => all-trans-Hexaprenyl diphosphate + 3 Diphosphate  (cytoplasm)

8. dimethylallyl-diphosphate:leachianone-G 2-dimethylallyltransferase
   Dimethylallyl diphosphate + Leachianone G <=> Diphosphate + Sophoraflavanone G  (cytoplasm)
   Genes: LPP17_RS06180

9. S-prenyl-L-cysteine:oxygen oxidoreductase
   H2O + O2 + Prenyl-L-cysteine => L-cysteine + Hydrogen peroxide + Prenal  (cytoplasm)
   Genes: WP_003574712.1 or WP_003565387.1

Subsystem: Terpenoid backbone biosynthesis